E. coli iJR904 (bioasp/meneco-pp): Methionine Metabolism
Organism: an organism or community that the file does not name
8 reactions.
The model file names no subsystems; reactions are grouped by the subsystem or pathway that their identifiers have in BiGG, VMH, KEGG or MetaCyc, so a group may be only a fragment of its pathway.

reaction | equation | compartment | EC | gene rule | PMID
S-adenosylhomocysteine nucleosidase | S-Adenosyl-L-homocysteine + H2O -> S-Ribosyl-L-homocysteine + Adenine | cytosol | 3.2.2.9 | - | -
S-ribosylhomocysteine cleavage enzyme | S-Ribosyl-L-homocysteine -> 4,5-dihydroxy-2,3-pentanedione + hcys-L | cytosol | 4.4.1.21 | - | -
4,5-dihydroxy-2,3-pentanedione cyclization (spontaneous) | 4,5-dihydroxy-2,3-pentanedione -> H2O + 4-hydroxy-5-methyl-3(2H)-furanone | cytosol | - | - | -
Methionine synthase | 5-Methyltetrahydrofolate + hcys-L -> 5,6,7,8-Tetrahydrofolate + met-L | cytosol | 2.1.1.13 | - | -
Methionine adenosyltransferase | ATP C10H12N5O13P3 + H2O + met-L -> Diphosphate + Phosphate + S-Adenosyl-L-methionine | cytosol | 2.5.1.6 | - | -
Homoserine O-succinyltransferase | hom-L + Succinyl-CoA -> O-Succinyl-L-homoserine + CoA | cytosol | 2.3.1.46 | - | -
O-succinylhomoserine lyase (L-cysteine) | cys-L + O-Succinyl-L-homoserine -> Succinate + H+ + cyst-L | cytosol | 2.5.1.48 | - | -
Cystathionine b-lyase | cyst-L + H2O -> Pyruvate + hcys-L + Ammonium | cytosol | 4.4.1.8 | - | -